One subsystem of AGORA2 Pantoea agglomerans 299R, a genome-scale metabolic model of Pantoea agglomerans 299R, version 2.01: 9 reactions and 12 genes.
Reactions are grouped by the subsystem they have in other AGORA2 strains.

reaction | equation | compartment | EC | gene rule | PMID
Myo-Inositol 1-Phosphatase | Water + 1D-myo-inositol 1-phosphate(2-) -> myo-inositol + hydrogenphosphate | cytoplasm | 3.1.3.25 | F385_RS01660 or F385_RS15815 or F385_RS12610 | -
inositol 2 dehydrogenase | myo-inositol + Nicotinamide adenine dinucleotide -> 2-Inosose + proton + Nicotinamide adenine dinucleotide - reduced | cytoplasm | 1.1.1.18 | F385_RS20940 or F385_RS07370 or F385_RS19655 or F385_RS20925 | -
2-Inosose dehydratase | 2-Inosose -> D-2,3-Diketo 4-deoxy-epi-inositol + Water | cytoplasm | 4.2.1.44 | F385_RS20930 or F385_RS11830 | -
D-2,3-Diketo 4-deoxy-epi-inositol dehydratase | D-2,3-Diketo 4-deoxy-epi-inositol + Water -> 2-deoxy-5-keto-D-gluconic acid + proton | cytoplasm | 3.7.1 | F385_RS11820 | -
5-deoxy-glucuronate isomerase (EC 5.3.1.-) | 5-Deoxy glucuronic acid <-> 2-deoxy-5-keto-D-gluconic acid | cytoplasm | 5.3.1.30 | F385_RS11805 | -
2-Deoxy-5-Keto-D-gluconate kinase | ATP + 2-deoxy-5-keto-D-gluconic acid -> ADP + 6-phosphonato-5-dehydro-2-deoxy-D-gluconate(3-) + proton | cytoplasm | 2.7.1.92 | F385_RS11815 and F385_RS11805 | -
D-2,3-Dikety 4-deoxy-epi-inisitol dehydratase | D-2,3-Diketo 4-deoxy-epi-inositol + Water -> 5-Deoxy glucuronic acid + proton | cytoplasm | 3.7.1.22 | F385_RS11820 | -
Myo-Inositol 3-Phosphatase | Water + 1D-myo-inositol 3-phosphate(2-) -> myo-inositol + hydrogenphosphate | cytoplasm | 3.1.3.25 | F385_RS01660 or F385_RS12610 or F385_RS15815 | -
Myo-Inositol 4-Phosphatase | Water + 1D-myo-inositol 4-phosphate(2-) -> myo-inositol + hydrogenphosphate | cytoplasm | 3.1.3.25 | F385_RS01660 or F385_RS15815 or F385_RS12610 | -

Subsystem: Inositol phosphate metabolism